EMBL GEMs Cupriavidus metallidurans CH34: Tyrosine, Tryptophan, and Phenylalanine Metabolism
Organism: Cupriavidus metallidurans CH34
19 reactions and 27 genes.
The model file names no subsystems; reactions are grouped by the subsystem or pathway that their identifiers have in BiGG, VMH, KEGG or MetaCyc, so a group may be only a fragment of its pathway.

- D-Erythrose 4-phosphate + H2O + Phosphoenolpyruvate => 2-Dehydro-3-deoxy-D-arabino-heptonate 7-phosphate + Phosphate in the cytosol. 3-deoxy-D-arabino-heptulosonate 7-phosphate synthetase (EC 2.5.1.54), encoded by WP_085960478.1.
- 2-Dehydro-3-deoxy-D-arabino-heptonate 7-phosphate => 3-Dehydroquinate + Phosphate in the cytosol. 3-dehydroquinate synthase (EC 4.2.3.4), encoded by WP_011517738.1.
- 3-Dehydroquinate => 3-Dehydroshikimate + H2O in the cytosol. 3-dehydroquinate dehydratase, irreversible (EC 4.2.1.10), encoded by WP_011515956.1 or WP_029307161.1.
- 3-Dehydroshikimate + H+ + NADPH <=> NADP+ + Shikimate in the cytosol. Shikimate dehydrogenase (EC 1.1.1.282), encoded by WP_011517556.1.
- ATP + Shikimate => ADP + H+ + Shikimate 5-phosphate in the cytosol. Shikimate kinase (EC 2.7.1.71), encoded by WP_035821309.1.
- Phosphoenolpyruvate + Shikimate 5-phosphate <=> 5-O-(1-Carboxyvinyl)-3-phosphoshikimate + Phosphate in the cytosol. 3-phosphoshikimate 1-carboxyvinyltransferase (EC 2.5.1.19), encoded by WP_011515567.1 or WP_029308335.1.
- 5-O-(1-Carboxyvinyl)-3-phosphoshikimate => Chorismate + Phosphate in the cytosol. Chorismate synthase (EC 4.2.3.5), encoded by WP_011515925.1.
- Chorismate + L-Glutamine => Anthranilate + L-Glutamate + H+ + Pyruvate in the cytosol. Anthranilate synthase (EC 4.1.3.27), encoded by WP_008647586.1 and NDB4MOL1_RS25825.
- Anthranilate + 5-Phospho-alpha-D-ribose 1-diphosphate => Diphosphate + N-(5-Phospho-D-ribosyl)anthranilate in the cytosol. Anthranilate phosphoribosyltransferase (EC 2.4.2.18), encoded by WP_011515163.1 or WP_011517661.1.
- N-(5-Phospho-D-ribosyl)anthranilate => 1-(2-Carboxyphenylamino)-1-deoxy-D-ribulose 5-phosphate in the cytosol. Phosphoribosylanthranilate isomerase (irreversible) (EC 5.3.1.24), encoded by WP_011517058.1.
- 1-(2-Carboxyphenylamino)-1-deoxy-D-ribulose 5-phosphate + H+ => C'-(3-Indolyl)-glycerol 3-phosphate + CO2 + H2O in the cytosol. Indole-3-glycerol-phosphate synthase (EC 4.1.1.48), encoded by trpC.
- C'-(3-Indolyl)-glycerol 3-phosphate + L-Serine => Glyceraldehyde 3-phosphate + H2O + L-Tryptophan in the cytosol. Tryptophan synthase (indoleglycerol phosphate) (EC 4.2.1.20), encoded by trpB and WP_011517055.1.
- C'-(3-Indolyl)-glycerol 3-phosphate => Glyceraldehyde 3-phosphate + Indole in the cytosol. Tryptophan synthase (indoleglycerol phosphate) (EC 4.2.1.20), encoded by WP_011517055.1.
- Indole + L-Serine => H2O + L-Tryptophan in the cytosol. Tryptophan synthase (indole) (EC 4.2.1.20), encoded by trpB.
- 2-Oxoglutarate + L-Phenylalanine <=> L-Glutamate + Phenylpyruvate in the cytosol. Phenylalanine transaminase (EC 2.6.1.9), encoded by WP_011515110.1 or WP_011515225.1 or WP_011515363.1 or WP_011515566.1 or WP_011515780.1 or WP_011515815.1 or WP_011519349.1 or WP_029307362.1 or WP_029307968.1.
- 2-Oxoglutarate + L-Tyrosine <=> 3-(4-Hydroxyphenyl)pyruvate + L-Glutamate in the cytosol. Tyrosine transaminase (EC 2.6.1.1, 2.6.1.5, 2.6.1.57), encoded by WP_011515110.1 or WP_011515225.1 or WP_011515566.1 or WP_011515780.1 or WP_011515815.1 or WP_011519349.1 or WP_029307362.1 or WP_029307968.1.
- Chorismate => Prephenate in the cytosol. Chorismate mutase (EC 5.4.99.5), encoded by WP_011515565.1.
- NAD+ + Prephenate => 3-(4-Hydroxyphenyl)pyruvate + CO2 + NADH in the cytosol. Prephenate dehydrogenase (EC 1.3.1.12), encoded by WP_011515567.1.
- H+ + Prephenate => CO2 + H2O + Phenylpyruvate in the cytosol. Prephenate dehydratase (EC 4.2.1.91), encoded by WP_011515565.1.